One subsystem of Path2Models BMID000000141162, a genome-scale metabolic model of Pseudomonas aeruginosa (strain PA7): 18 reactions and 25 genes.
The model assigns no subsystems; reactions are grouped by the KEGG pathway of their KEGG reaction, so a group may be only a fragment of its pathway. Arrows are two-way because the pipeline did not curate directions.

- H(+) + AMP + Holo-[carboxylase] ⇌ biotinyl-5'-AMP + Apo-[carboxylase] in the intracellular. Biotinyl-5'-AMP:apo-[carboxylase] ligase (AMP-forming) (EC 6.3.4.10, 6.3.4.11, 6.3.4.15, 6.3.4.9), encoded by PSPA7_0816.
- H(+) + ATP + biotin ⇌ diphosphate(3-) + biotinyl-5'-AMP in the intracellular. biotin:CoA ligase (AMP-forming) (EC 6.2.1.11, 6.3.4.10, 6.3.4.11, 6.3.4.15, 6.3.4.9), encoded by PSPA7_0816.
- diphosphate(3-) + AMP + pimeloyl-CoA(5-) ⇌ CoA + pimelate(2-) + ATP in the intracellular. 6-Carboxyhyxanoate:CoA ligase (AMP-forming) (EC 6.2.1.14), encoded by MetaCyc_GHMY_4367_MONOMER.
- 3 H(+) + dethiobiotin(1-) + ADP + phosphate ⇌ 7,8-diaminononanoate cation + CO(2) + ATP in the intracellular. 7,8-Diaminononanoate:carbon-dioxide cyclo-ligase (EC 6.3.3.3), encoded by PSPA7_0604 or MetaCyc_GHMY_604_MONOMER.
- H(+) + L-alanine zwitterion + pimeloyl-CoA(5-) ⇌ 8-amino-7-oxononanoic acid zwitterion + CoA + CO(2) in the intracellular. 6-Carboxyhexanoyl-CoA:L-alanine C-carboxyhexanoyltransferase (decarboxylating) (EC 2.3.1.47), encoded by PSPA7_0601 or MetaCyc_GHMY_601_MONOMER.
- 8-amino-7-oxononanoic acid zwitterion + S-adenosyl-L-methionine ⇌ 7,8-diaminononanoate cation + S-adenosyl-4-methylthio-2-oxobutanoate in the intracellular. S-Adenosyl-L-methionine:8-amino-7-oxononanoate aminotransferase (EC 2.6.1.62), encoded by PSPA7_0520 or MetaCyc_GHMY_520_MONOMER.
- 8-amino-7-oxononanoic acid zwitterion + CO(2) + holo-[acyl-carrier protein] ⇌ Pimelyl-[acyl-carrier protein] + L-alanine zwitterion in the intracellular. RXN-11484.c (EC 2.3.1.47), encoded by PSPA7_0601.
- Pimelyl-[acyl-carrier protein] + methanol ⇌ Pimelyl-[acyl-carrier protein] methyl ester + H2O in the intracellular. pimelyl-[acyl-carrier protein] methyl ester hydrolase (EC 3.1.1.85), encoded by PSPA7_0602.
- H(+) + NADPH + Enoylpimeloyl-[acp] methyl ester ⇌ Pimelyl-[acyl-carrier protein] methyl ester + NADP(+) in the intracellular. pimelyl-[acyl-carrier protein]-methyl-ester:NADP+ oxidoreductase (EC 1.3.1.10), encoded by PSPA7_3490.
- H(+) + NADPH + 3-Ketoglutaryl-[acp] methyl ester ⇌ NADP(+) + 3-Hydroxyglutaryl-[acp] methyl ester in the intracellular. 3-hydroxyglutaryl-[acp]-methyl-ester:NADP+ oxidoreductase (EC 1.1.1.100), encoded by PSPA7_0262 or PSPA7_1010 or PSPA7_2194 or PSPA7_3469 or PSPA7_3856 or PSPA7_4960 or PSPA7_5508 or PSPA7_6325.
- H2O + Enoylglutaryl-[acp] methyl ester ⇌ 3-Hydroxyglutaryl-[acp] methyl ester in the intracellular. 3-hydroxyglutaryl-[acp]-methyl-ester hydro-lyase (EC 4.2.1.59), encoded by PSPA7_1494.
- H(+) + NADPH + Enoylglutaryl-[acp] methyl ester ⇌ NADP(+) + Glutaryl-[acp] methyl ester in the intracellular. glutaryl-[acp]-methyl-ester:NADP+ oxidoreductase (EC 1.3.1.10), encoded by PSPA7_3490.
- CO(2) + holo-[acyl-carrier protein] + 3-Ketopimeloyl-[acp] methyl ester ⇌ carboxyacetyl-[acyl-carrier protein] + Glutaryl-[acp] methyl ester in the intracellular. glutaryl-[acp]-methyl-ester:malonyl-[acyl-carrier protein] C-acyltransferase (decarboxylating) (EC 2.3.1.179, 2.3.1.41), encoded by PSPA7_0172 or PSPA7_3665 or PSPA7_2196 or PSPA7_4011.
- H(+) + S-adenosyl-L-homocysteine + Malonyl-[acp] methyl ester ⇌ S-adenosyl-L-methionine + carboxyacetyl-[acyl-carrier protein] in the intracellular. S-adenosyl-L-methionine:malonyl-CoA O-methyltransferase (EC 2.1.1.197), encoded by PSPA7_0603.
- 2 H(+) + dethiobiotin(1-) + 2 S-adenosyl-L-methionine + 2 e(-) + a sulfur acceptor ⇌ biotin + 2 5'-deoxyadenosine + 2 L-methionine zwitterion in the intracellular. dethiobiotin:sulfur sulfurtransferase (EC 2.8.1.6), encoded by PSPA7_0600.
- CO(2) + holo-[acyl-carrier protein] + 3-Ketoglutaryl-[acp] methyl ester ⇌ carboxyacetyl-[acyl-carrier protein] + Malonyl-[acp] methyl ester in the intracellular. malonyl-[acyl-carrier protein]-methyl-ester:malonyl-[acyl-carrier protein] C-acyltransferase (EC 2.3.1.179, 2.3.1.41), encoded by PSPA7_0172 or PSPA7_3665 or PSPA7_2196 or PSPA7_4011.
- H(+) + NADPH + 3-Ketopimeloyl-[acp] methyl ester ⇌ NADP(+) + 3-Hydroxypimeloyl-[acp] methyl ester in the intracellular. 3-hydroxypimeloyl-[acp]-methyl-ester:NADP+ oxidoreductase (EC 1.1.1.100), encoded by PSPA7_0262 or PSPA7_1010 or PSPA7_2194 or PSPA7_3469 or PSPA7_3856 or PSPA7_4960 or PSPA7_5508 or PSPA7_6325.
- H2O + Enoylpimeloyl-[acp] methyl ester ⇌ 3-Hydroxypimeloyl-[acp] methyl ester in the intracellular. 3-hydroxypimeloyl-[acp]-methyl-ester hydro-lyase (EC 4.2.1.59), encoded by PSPA7_1494.

Subsystem: Biotin metabolism